iSyp821 (desmondlun/MOST): Amino Acid Metabolism
Organism: an organism or community that the file does not name
90 reactions and 82 genes.

reaction | equation | compartment | EC | gene rule | PMID
AMPTASEP: Proline aminopeptidase | peptide-L-proline + H2O => L-Proline + TRNA charged with amino acids for peptide synthesis | cytosol | - | A0899 | -
PRO1z: Proline dehydrogenase | FAD + L-Proline => H+ + FADH2 + 1-Pyrroline-5-carboxylate | cytosol | - | A1071 or A1074 | -
P5CD1: L-1-Pyrroline-5-carboxylate:NAD+ oxidoreductase | 2 H2O + NAD+ + 1-Pyrroline-5-carboxylate => NADH + L-Glutamate + H+ | cytosol | - | A1071 | -
ASPTA1: L-Aspartate:2-oxoglutarate aminotransferase | 2-Oxoglutarate + L-Aspartate <=> L-Glutamate + Oxaloacetate | cytosol | - | A0512 or A2188 | -
DAPAT: LL-2,6-diaminoheptanedioate:2-oxoglutarate aminotransferase | 2-Oxoglutarate + LL-2,6-Diaminoheptanedioate <=> H2O + L-Glutamate + H+ + 2,3,4,5-Tetrahydrodipicolinate | cytosol | - | A1203 | -
GLNS: L-Glutamate:ammonia ligase (ADP-forming) | ATP + Ammonium + L-Glutamate => ADP + Phosphate + L-Glutamine + H+ | cytosol | 6.3.1.2 | A0246 and A1630 | -
ANS2: Chorismate pyruvate-lyase (amino-accepting) | L-Glutamine + Chorismate => Pyruvate + L-Glutamate + H+ + Anthranilate | cytosol | 4.1.3.27 | A0681 and A1762 | -
ANPRT: N-(5-Phospho-D-ribosyl)anthranilate:pyrophosphate | Diphosphate + N-(5-Phospho-D-ribosyl)anthranilate <=> Anthranilate + 5-Phospho-alpha-D-ribose 1-diphosphate | cytosol | 2.4.2.18 | A2203 | -
ATPPRT: 1-(5-Phospho-D-ribosyl)-ATP:pyrophosphate phosphoribosyl-transferase | Diphosphate + 1-(5-Phosphoribosyl)-ATP <=> ATP + 5-Phospho-alpha-D-ribose 1-diphosphate | cytosol | 2.4.2.17 | A0620 and A0621 | -
GLU5K: glutamate 5-kinase | ATP + L-Glutamate => ADP + L-Glutamyl 5-phosphate | cytosol | 2.7.2.11 | A1782 | -
G5SD: glutamate-5-semialdehyde dehydrogenase | H+ + NADPH + L-Glutamyl 5-phosphate => NADP+ + Phosphate + L-Glutamate 5-semialdehyde | cytosol | 1.2.1.41 | A0583 or A2614 | -
P5CD2: L-Glutamate 5-semialdehyde:NAD+ oxidoreductase | H2O + NAD+ + L-Glutamate 5-semialdehyde => NADH + L-Glutamate + 2 H+ | cytosol | - | A1071 | -
GLUR: L-Glutamate racemase | L-Glutamate <=> D-Glutamate | cytosol | 5.1.1.3 | A0579 | -
HSTPT: 5-Amino-2-oxopentanoate:2-oxoglutarate aminotransferase | L-Glutamate + 3-(Imidazol-4-yl)-2-oxopropyl phosphate => 2-Oxoglutarate + L-Histidinol phosphate | cytosol | 2.6.1.9 | A0511 | -
HGOAT: 4-Hydroxy-L-glutamate:2-oxoglutarate aminotransferase | 2-Oxoglutarate + 4-Hydroxy-L-glutamate => L-Glutamate + 4-Hydroxy-2-oxoglutarate | cytosol | - | A0512 | -
IG3PS: Imidazole-glycerol-3-phosphate synthase | L-Glutamate + H+ + D-erythro-imidazol-glycerol-phosphate + 5-Amino-1-(5-Phospho-D-ribosyl)imidazole-4-carboxamide <=> L-Glutamine + 5-[(5-phospho-1-deoxyribulos-1-ylamino)methylideneamino]-1-(5-phosphoribosyl)imidazole-4-carboxamide | cytosol | 2.4.2.-, 4.1.3.-, 4.3.2. | A1636 and A2529 | -
ILETA: L-Isoleucine:2-oxoglutarate aminotransferase | L-Glutamate + (S)-3-Methyl-2-oxopentanoate => 2-Oxoglutarate + L-Isoleucine | cytosol | 2.6.1.42 | A1863 | -
LEUTA: L-Leucine:2-oxoglutarate aminotransferase | 2-Oxoglutarate + L-Leucine <=> L-Glutamate + 4-Methyl-2-oxopentanoate | cytosol | 2.6.1.42, 2.6.1.6, 2.6.1.67 | A1863 | -
OMCDC: 2-Oxo-4-methyl-3-carboxypentanoate decarboxylation | H+ + 3-Carboxy-4-methyl-2-oxopentanoate <=> CO2 + 4-Methyl-2-oxopentanoate | cytosol | 1.1.1.85 | - | -
POAT: L-Phenylalanine:2-oxoglutarate aminotransferase | 2-Oxoglutarate + L-Phenylalanine <=> L-Glutamate + Phenylpyruvate | cytosol | - | A0511 | -
SDPTA: succinyldiaminopimelate transaminase | 2-Oxoglutarate + N-Succinyl-LL-2,6-diaminoheptanedioate <=> L-Glutamate + N-Succinyl-2-L-amino-6-oxoheptanedioate | cytosol | 2.6.1.17 | A0326 or G0025 | -
TYRTA: L-Tyrosine:2-oxoglutarate aminotransferase | 2-Oxoglutarate + L-Tyrosine <=> L-Glutamate + 3-(4-Hydroxyphenyl)pyruvate | cytosol | 2.6.1.1, 2.6.1.5, 2.6.1.57 | A0511 or A0512 | -
VALTA: L-Valine:2-oxoglutarate aminotransferase | L-Glutamate + 3-Methyl-2-oxobutanoate => 2-Oxoglutarate + L-Valine | cytosol | 2.6.1.42, 2.6.1.6 | A1863 | -
PPOR: Phenylpyruvate:oxygen oxidoreductase (hydroxylating,decarboxylating) | O2 + Phenylpyruvate => CO2 + 2-Hydroxyphenylacetate | cytosol | 1.13.11.27 | A2710 | -
HISTP: L-Histidinol-phosphate phosphohydrolase | H2O + L-Histidinol phosphate => Phosphate + L-Histidinol | cytosol | 3.1.3.15 | - | -
HISD1: L-Histidinol:NAD+ oxidoreductase | NAD+ + L-Histidinol => NADH + H+ + L-Histidinal | cytosol | - | A2049 | -
HISD2: L-Histidinal:NAD+ oxidoreductase | H2O + 2 NAD+ + L-Histidinal => 2 NADH + 3 H+ + L-Histidine | cytosol | - | A2049 | -
iLVA: L-serine ammonia-lyase | L-Serine <=> Pyruvate + Ammonium | cytosol | - | A1616 | -
SPA: L-Serine:pyruvate aminotransferase | Pyruvate + L-Serine => L-Alanine + Hydroxypyruvate | cytosol | - | A0177 | -
ALAR: L-Alanine racemase | L-Alanine <=> D-Alanine | cytosol | 5.1.1.1 | A2489 | -
P5CR2: L-Proline:NAD+ 5-oxidoreductase | NADH + 2 H+ + 1-Pyrroline-5-carboxylate => NAD+ + L-Proline | cytosol | - | A1919 | -
P5CR1: L-Proline:NADP+ 5-oxidoreductase | NADPH + 2 H+ + 1-Pyrroline-5-carboxylate => NADP+ + L-Proline | cytosol | - | A1919 | -
ARGD: Arginine deaminase | L-Arginine + H2O => L-Citrulline + Ammonium | cytosol | - | A0271 | -
ARGSS: L-Citrulline:L-aspartate ligase (AMP-forming) | ATP + L-Aspartate + L-Citrulline => H+ + Diphosphate + AMP + N(omega)-(L-Arginino)succinate | cytosol | 6.3.4.5 | A2806 | -
ARGDC: L-Arginine carboxy-lyase | L-Arginine + H+ => CO2 + Agmatine | cytosol | 4.1.1.19 | A1808 | -
AGMT: Agmatine amidinohydrolase | H2O + Agmatine => Urea + Putrescine | cytosol | 3.5.3.11 | A1109 or A1751 | -
AROGR: L-arogenate:NADP+ oxidoreductase | NADP+ + Pretyrosine => NADPH + CO2 + L-Tyrosine | cytosol | - | A0677 | -
ASP1DC: L-Aspartate 1-carboxy-lyase | L-Aspartate + H+ => CO2 + beta-Alanine | cytosol | 4.1.1.11, 4.1.1.15 | A2530 | -
ASPK: ATP:L-aspartate 4-phosphotransferase | ATP + L-Aspartate <=> ADP + 4-Phospho-L-aspartate | cytosol | 2.7.2.4 | A1267 | -
ASPO7: L-Aspartic acid:oxygen oxidoreductase (deaminating) | H2O + O2 + L-Aspartate => Ammonium + Hydrogen peroxide + Oxaloacetate | cytosol | - | A0301 | -
ASPO6: L-aspartate oxidase | O2 + L-Aspartate => Hydrogen peroxide + H+ + Iminoaspartate | cytosol | 1.4.3.16 | A0301 | -
ASPT: L-aspartase | L-Aspartate => Fumarate + Ammonium | cytosol | 4.3.1.1 | A2041 | -
ASPO5: L-aspartate oxidase | L-Aspartate + Fumarate => H+ + Iminoaspartate + Succinate | cytosol | 1.5.99 | A0301 | -
CTPO: catalase-peroxidase | 2 Hydrogen peroxide => 2 H2O + O2 | cytosol | - | A2422 | -
DABA: Diaminobutyrate decarboxylase | L-2,4-Diaminobutanoate + H+ <=> 1,3-Diaminopropane + CO2 | cytosol | - | G0024 | -
DADPEP: D-ala-D-ala dipeptidase | D-Alanyl-D-alanine + H2O => 2 D-Alanine | cytosol | - | A2266 | -
DAPE: LL-2,6-Diaminoheptanedioate 2-epimerase | LL-2,6-Diaminoheptanedioate <=> meso-2,6-Diaminopimelate | cytosol | 5.1.1.7 | A1642 | -
DAPDC: meso-2,6-Diaminoheptanedioate carboxy-lyase | H+ + meso-2,6-Diaminopimelate => CO2 + L-Lysine | cytosol | 4.1.1.20 | A0097 | -
LYSDC: L-Lysine carboxy-lyase | L-Lysine + H+ => CO2 + 1,5-Diaminopentane | cytosol | 4.1.1.18 | A1159 or A1154 | -
DAHPS: Phosphoenolpyruvate:D-erythrose-4-phosphate | H2O + Phosphoenolpyruvate + D-Erythrose 4-phosphate => Phosphate + 2-Dehydro-3-deoxy-D-arabino-heptonate 7-phosphate | cytosol | - | A1825 | -
DHQS: 2-Dehydro-3-deoxy-D-arabino-heptonate 7-phosphate phosphate-lyase | 2-Dehydro-3-deoxy-D-arabino-heptonate 7-phosphate => Phosphate + 5-Dehydroquinate | cytosol | 4.2.3.4 | A1146 | -
DHQD1: 3-Dehydroquinate hydro-lyase | 5-Dehydroquinate <=> H2O + 3-Dehydroshikimate | cytosol | - | A2527 | -
SHK3D: Shikimate:NADP+ 5-oxidoreductase | NADP+ + Shikimate <=> NADPH + H+ + 3-Dehydroshikimate | cytosol | - | A1730 | -
DHAD2: (R)-2,3-Dihydroxy-3-methylpentanoate hydro-lyase | (R)-2,3-Dihydroxy-3-methylpentanoate => H2O + (S)-3-Methyl-2-oxopentanoate | cytosol | 4.2.1.9 | A0652 | -
GLOD: glycine:lipoylprotein oxidoreductase (decarboxylating and | Glycine + H+ + Lipoylprotein => CO2 + S-Aminomethyldihydrolipoylprotein | cytosol | - | A1549 | -
GLYRK: D-glycerate 3-kinase | ATP + (R)-Glycerate => ADP + 3-Phospho-D-glycerate + H+ | cytosol | - | A0028 | -
HSDY: L-Homoserine:NADP+ oxidoreductase | NADP+ + L-Homoserine <=> NADPH + H+ + L-Aspartate 4-semialdehyde | cytosol | - | A2131 | -
IGPDH: D-erythro-1-(Imidazol-4-yl)glycerol 3-phosphate hydro-lyase | D-erythro-imidazol-glycerol-phosphate => H2O + 3-(Imidazol-4-yl)-2-oxopropyl phosphate | cytosol | 4.2.1.19 | A1985 or A0810 | -
IPPMIa: 2-Isopropylmalate hydro-lyase | 3-Carboxy-3-hydroxy-4-methylpentanoate <=> H2O + 2-Isopropylmaleate | cytosol | 4.2.1.33 | A0456 and A1353 | -
IPPMIb: 3-Isopropylmalate hydro-lyase | 3-Carboxy-2-hydroxy-4-methylpentanoate <=> H2O + 2-Isopropylmaleate | cytosol | 4.2.1.33 | A0456 and A1353 | -
KARA1: 2,3-Dihydroxy-3-methylbutanoate:NADP+ oxidoreductase (isomerizing) | NADPH + H+ + ALCTT <=> NADP+ + (R)-2,3-Dihydroxy-3-methylbutanoate | cytosol | 1.1.1.383, 1.1.1.86 | A1278 | -
DHAD1: 2,3-Dihydroxy-3-methylbutanoate hydro-lyase | (R)-2,3-Dihydroxy-3-methylbutanoate => H2O + 3-Methyl-2-oxobutanoate | cytosol | 4.2.1.9 | A0652 | -
KARA1__: (R)-2,3-Dihydroxy-3-methylbutanoate:NADP+ oxidoreductase | NADP+ + (R)-2,3-Dihydroxy-3-methylbutanoate <=> NADPH + H+ + 2-Oxo-3-hydroxyisovalerate | cytosol | - | A1278 | -
KARA1_: 2-Acetolactate methylmutase | ALCTT <=> 2-Oxo-3-hydroxyisovalerate | cytosol | - | A1278 | -
KARA2: (R)-2,3-Dihydroxy-3-methylpentanoate:NADP+ oxidoreductase | NADP+ + (R)-2,3-Dihydroxy-3-methylpentanoate <=> NADPH + H+ + (R)-3-Hydroxy-3-methyl-2-oxopentanoate | cytosol | - | A1278 | -
KARA2_: (S)-2-Aceto-2-hydroxybutanoate:NADP+ oxidoreductase (isomerizing) | (S)-2-Aceto-2-hydroxybutanoate <=> (R)-3-Hydroxy-3-methyl-2-oxopentanoate | cytosol | - | A1278 | -
MTAP: 5'-Methylthioadenosine:orthophosphate | Phosphate + 5-Methylthioadenosine => Adenine + 5-Methylthio-5-deoxy-D-ribose 1-phosphate | cytosol | 2.4.2.28 | A0108 | -
MDRPI: 5-Methylthio-5-deoxy-D-ribose-1-phosphate ketol-isomerase | 5-Methylthio-5-deoxy-D-ribose 1-phosphate => 5-Methylthio-5-deoxy-D-ribulose 1-phosphate | cytosol | - | A2308 | -
MTRUPDHR: S-Methyl-5-thio-D-ribulose-1-phosphate hydro-lyase | 5-Methylthio-5-deoxy-D-ribulose 1-phosphate => H2O + 2,3-diketo5-methylthio-1-phosphopentane | cytosol | - | A0554 | -
D5M1PP1: 2,3-diketo-5-methylthiopentyl-1-phosphate enolase | 2,3-diketo5-methylthio-1-phosphopentane => H+ + 2-Hydroxy-3-keto-5-methylthiopentenyl-1-phosphate | cytosol | - | A0552 | -
D5M1PP2: 2-hydroxy-3-keto-5-methylthiopentenyl-1-phosphate phophatase | H2O + 2-Hydroxy-3-keto-5-methylthiopentenyl-1-phosphate => Phosphate + H+ + 1,2-dihydroxy-3-keto-5-methylthiopentene | cytosol | - | A0552 | -
MSPP: 1,2-dihydroxy-5-(methylthio)pent-1-en-3-one:oxygen oxidoreductase | O2 + 1,2-dihydroxy-3-keto-5-methylthiopentene => Formate + H+ + 4-methylthio 2-oxobutyrate | cytosol | - | A0553 | -
MTDSO: peptide-methionine:thioredoxin-disulfide S-oxidoreductase | H2O + Oxidized thioredoxin + Peptide-L-methionine <=> Reduced thioredoxin + Peptide-L-methionine (R)-S-oxide | cytosol | - | A0672 | -
NMHAH: N-Methylimidazolidine-2,4-dione amidohydrolase (ATP-hydrolysing) | N-Methylhydantoin + ATP + 2 H2O => N-Carbamoylsarcosine + ADP + 2 H+ + Phosphate | cytosol | - | A2513 | -
PRAI: N-(5-Phospho-beta-D-ribosyl)anthranilate ketol-isomerase | N-(5-Phospho-D-ribosyl)anthranilate <=> 1-(2-Carboxyphenylamino)-1-deoxy-D-ribulose 5-phosphate | cytosol | 5.3.1.24 | A2854 | -
IGPS: 1-(2-Carboxyphenylamino)-1-deoxy-D-ribulose-5-phosphate | H+ + 1-(2-Carboxyphenylamino)-1-deoxy-D-ribulose 5-phosphate => H2O + CO2 + C'-(3-Indolyl)-glycerol 3-phosphate | cytosol | 4.1.1.48 | A1348 | -
PRMICI: N-(5'-Phospho-D-ribosylformimino)-5-amino-1- | 1-(5-Phosphoribosyl)-5-[(5-phosphoribosylamino)methylideneamino]imidazole-4-carboxamide => 5-[(5-phospho-1-deoxyribulos-1-ylamino)methylideneamino]-1-(5-phosphoribosyl)imidazole-4-carboxamide | cytosol | 5.3.1.16 | A1890 | -
SHKK: ATP:shikimate 3-phosphotransferase | ATP + Shikimate => ADP + H+ + Shikimate 5-phosphate | cytosol | 2.7.1.71 | A2517 | -
PSCVT: Phosphoenolpyruvate:3-phosphoshikimate | Phosphoenolpyruvate + Shikimate 5-phosphate <=> Phosphate + 5-O-(1-Carboxyvinyl)-3-phosphoshikimate | cytosol | 2.5.1.19 | A0169 | -
CHORS: 5-O-(1-Carboxyvinyl)-3-phosphoshikimate phosphate-lyase | 5-O-(1-Carboxyvinyl)-3-phosphoshikimate => Phosphate + Chorismate | cytosol | 4.2.3.5 | A2147 | -
ANS1: Anthranilate synthetase | Ammonium + Chorismate => H2O + Pyruvate + H+ + Anthranilate | cytosol | - | A0681 and A1762 | -
CHORM: Chorismate pyruvatemutase | Chorismate <=> Prephenate | cytosol | 5.4.99.5 | A2537 | -
PPND: prephenate dehydrogenase | NAD+ + Prephenate => 3-(4-Hydroxyphenyl)pyruvate + CO2 + NADH | cytosol | 1.3.1.12 | A0677 | -
PPNDH: Prephenate hydro-lyase (decarboxylating) | H+ + Prephenate => H2O + CO2 + Phenylpyruvate | cytosol | 4.2.1.51, 4.2.1.91 | A2404 | -
THRD_L: L-threonine ammonia-lyase | L-Threonine <=> Ammonium + 2-Oxobutanoate | cytosol | 4.3.1.19 | A1616 | -
AMETDC: S-Adenosyl-L-methionine carboxy-lyase | S-Adenosyl-L-methionine + H+ => CO2 + S-Adenosylmethioninamine | cytosol | - | A0430 | -
AHCi: S-Adenosyl-L-homocysteine hydrolase | H2O + S-Adenosyl-L-homocysteine => L-Homocysteine + Adenosine | cytosol | 3.3.1.1 | A2069 | -
METS: 5-Methyltetrahydrofolate:L-homocysteine S-methyltransferase | L-Homocysteine + 5-Methyltetrahydrofolate => H+ + L-Methionine + 5,6,7,8-Tetrahydrofolate | cytosol | 2.1.1.13 | A2466 | -
METAT: ATP:L-methione S-adenosyltransferase | H2O + ATP + L-Methionine => Phosphate + Diphosphate + S-Adenosyl-L-methionine | cytosol | 2.5.1.6 | A1714 | -
CYTOM: Cytosine 5-methyltransferase | S-Adenosyl-L-methionine + Cytosine <=> 5-Methylcytosine + S-Adenosyl-L-homocysteine + H+ | cytosol | 2.1.1.37 | E0012 or A1188 or A0894 or A0849 | -